Cysteine and methionine metabolism in Streptococcus agalactiae serotype V (strain ATCC BAA-611 / 2603 V/R)
Subsystem of Path2Models BMID000000141805, a genome-scale metabolic model of Streptococcus agalactiae serotype V (strain ATCC BAA-611 / 2603 V/R). It holds 24 reactions and 28 genes.
The model assigns no subsystems; reactions are grouped by the KEGG pathway of their KEGG reaction, so a group may be only a fragment of its pathway. Arrows are two-way because the pipeline did not curate directions.

reaction | equation | compartment | EC | gene rule | PMID
ATP:L-aspartate 4-phosphotransferase | ATP + L-aspartate(1-) ⇌ 4-phosphonato-L-aspartic acid(2-) + ADP | intracellular | 2.7.2.4 | SAG0339 or MetaCyc_GHVY_419_MONOMER | -
L-Aspartate-4-semialdehyde:NADP+ oxidoreductase (phosphorylating) | H(+) + 4-phosphonato-L-aspartic acid(2-) + NADPH ⇌ L-aspartate 4-semialdehyde + NADP(+) + phosphate | intracellular | 1.2.1.11 | SAG1051 or MetaCyc_GHVY_1142_MONOMER | -
L-Homoserine:NAD+ oxidoreductase | H(+) + NADH(2-) + L-aspartate 4-semialdehyde ⇌ L-homoserine zwitterion + NAD(+) | intracellular | 1.1.1.3 | SAG1120 | -
L-homoserine:NADP+ oxidoreductase | H(+) + L-aspartate 4-semialdehyde + NADPH ⇌ L-homoserine zwitterion + NADP(+) | intracellular | 1.1.1.3 | SAG1120 or MetaCyc_GHVY_1211_MONOMER | -
3-Mercaptolactate:NAD+ oxidoreductase | H(+) + NADH(2-) + 3-mercaptopyruvate ⇌ NAD(+) + 3-Mercaptolactate | intracellular | 1.1.1.27 | SAG0128 or SAG0959 | -
Methylthioadenosine methylthioribohydrolase | adenine + 5-S-methyl-5-thio-alpha-D-ribofuranose ⇌ 5'-S-methyl-5'-thioadenosine + H2O | intracellular | 3.2.2.16, 3.2.2.9 | SAG1535 | -
L-cystathionine L-homocysteine-lyase (deaminating; pyruvate-forming) | H2O + L-cystathionine dizwitterion ⇌ homocysteine zwitterion + NH4(+) + pyruvate | intracellular | 4.4.1.8 | SAG1587 | -
5-Methyltetrahydropteroyltri-L-glutamate:L-homocysteine S-methyltransferase | homocysteine zwitterion + 5-methyltetrahydropteroyltri-L-glutamate(4-) ⇌ tetrahydropteroyltri-L-glutamate(4-) + L-methionine zwitterion | intracellular | 2.1.1.14 | SAG2049 or SAG1305 or SAG2048 or MetaCyc_GHVY_2147_MONOMER | -
ATP:L-methionine S-adenosyltransferase | H2O + ATP + L-methionine zwitterion ⇌ diphosphate(3-) + S-adenosyl-L-methionine + phosphate | intracellular | 2.5.1.6 | SAG0831 or MetaCyc_GHVY_922_MONOMER | -
S-Adenosyl-L-methionine:DNA (cytosine-5-)-methyltransferase | H(+) + a DNA 5-methylcytosine + S-adenosyl-L-homocysteine ⇌ DNA-Cytosines + S-adenosyl-L-methionine | intracellular | 2.1.1.37 | SAG1297 or SAG1869 | -
S-Adenosyl-L-methionine:L-homocysteine S-methyltransferase | H(+) + S-adenosyl-L-homocysteine + L-methionine zwitterion ⇌ homocysteine zwitterion + S-adenosyl-L-methionine | intracellular | 2.1.1.-, 2.1.1.10 | SAG1305 or SAG2048 or SAG2049 | -
S-(5-deoxy-D-ribos-5-yl)-L-homocysteine homocysteine-lyase [(4S)-4,5-dihydroxypentan-2,3-dione-forming] | homocysteine zwitterion + (S)-4,5-dihydroxypentane-2,3-dione ⇌ S-(5-deoxy-D-ribos-5-yl)-L-homocysteine zwitterion | intracellular | 4.4.1.21 | SAG0305 or MetaCyc_GHVY_380_MONOMER | -
S-Adenosyl-L-homocysteine homocysteinylribohydrolase | adenine + S-(5-deoxy-D-ribos-5-yl)-L-homocysteine zwitterion ⇌ S-adenosyl-L-homocysteine + H2O | intracellular | 3.2.2.9 | SAG1535 or MetaCyc_GHVY_1631_MONOMER | -
5-Methyltetrahydrofolate:L-homocysteine S-methyltransferase | L-methionine zwitterion + (6S)-5,6,7,8-tetrahydrofolate ⇌ homocysteine zwitterion + 5-methyltetrahydrofolate(2-) | intracellular | 2.1.1.13, 2.1.1.14 | SAG1305 or SAG2048 or SAG2049 | -
Trimethylaminoacetate:L-homosysteine S-methyltransferase | homocysteine zwitterion + betaine ⇌ N,N-dimethylglycine zwitterion + L-methionine zwitterion | intracellular | 2.1.1.5 | SAG1305 or SAG2048 or SAG2049 | -
L-serine hydro-lyase (adding homocysteine; L-cystathionine-forming) | H2O + L-cystathionine dizwitterion ⇌ homocysteine zwitterion + L-serine | intracellular | 4.2.1.22 | MetaCyc_GHVY_409_MONOMER | -
acetyl-CoA:L-serine O-acetyltransferase | CoA + O-acetyl-L-serine zwitterion ⇌ acetyl-CoA(4-) + L-serine | intracellular | 2.3.1.30 | SAG0205 or MetaCyc_GHVY_264_MONOMER | -
L-Serine hydro-lyase | 2-aminoacrylic acid + H2O ⇌ L-serine | intracellular | 4.3.1.17 | SAG2145 or SAG2146 | -
L-Cystine L-Cysteine-lyase (deaminating) | H2O + L-cystine zwitterion ⇌ NH4(+) + pyruvate + 3-disulfanyl-L-alanine zwitterion | intracellular | 4.4.1.1, 4.4.1.8 | SAG1587 | -
L-Cysteine hydrogen-sulfide-lyase (deaminating; pyruvate-forming) | H2O + L-cysteine zwitterion ⇌ H(+) + NH4(+) + pyruvate + hydrogen sulfide | intracellular | 4.1.99.1, 4.4.1.1, 4.4.1.8 | SAG1587 | -
O3-acetyl-L-serine:hydrogen-sulfide 2-amino-2-carboxyethyltransferase | acetate + L-cysteine zwitterion ⇌ O-acetyl-L-serine zwitterion + hydrogen sulfide | intracellular | 2.5.1.47, 2.5.1.49, 2.5.1.65, 4.2.99.8 | SAG0334 or MetaCyc_GHVY_409_MONOMER | -
O3-Acetyl-L-serine acetate-lyase (adding hydrogen sulfide) | H(+) + S-sulfo-L-cysteine + acetate ⇌ trioxidosulfanidosulfate(1-) + O-acetyl-L-serine zwitterion | intracellular | 2.5.1.47, 2.5.1.48 | MetaCyc_GHVY_409_MONOMER | -
L-cystathionine cysteine-lyase (deaminating; 2-oxobutanoate-forming) | H2O + L-cystathionine dizwitterion ⇌ NH4(+) + 2-oxobutanoate + L-cysteine zwitterion | intracellular | 4.4.1.1 | MetaCyc_GHVY_409_MONOMER | -
L-cysteate:2-oxoglutarate aminotransferase | 2-oxoglutarate + L-cysteate(1-) ⇌ 3-sulfonatopyruvate(2-) + L-glutamate | intracellular | 2.6.1.1 | MetaCyc_GHVY_615_MONOMER | -